A KEGG organism pathway
Organism: Anguilla anguilla (European eel) (Eukaryotes > Animals > Fishes > other Teleostei)
Derived from the reference map by orthology, which does not show that the pathway is active here.

Reaction sequence 1
1) ADP => dADP. dADP + Thioredoxin disulfide + H2O <=> Thioredoxin + ADP (R02017, EC 1.17.4.1). Catalysed by ribonucleoside-diphosphate reductase subunit M1: rrm1 (118236069); ribonucleoside-diphosphate reductase subunit M2: 118221731, 118230138, rrm2b (118234113).
2) dADP <=> dATP. ATP + dADP <=> ADP + dATP (R01137, EC 2.7.4.6). Catalysed by nucleoside-diphosphate kinase: nme7 (118214170), 118217190, nme3 (118217322), 118217333, 118220294, nme2a (118220807), nme6 (118229139); adenylate/nucleoside-diphosphate kinase: ak9 (118229720).
3) New starting compound: GDP => dGDP. dGDP + Thioredoxin disulfide + H2O <=> GDP + Thioredoxin (R02019, EC 1.17.4.1). Catalysed by ribonucleoside-diphosphate reductase subunit M1: rrm1; ribonucleoside-diphosphate reductase subunit M2: 118221731, 118230138, rrm2b.
4) dGDP <=> dGTP. ATP + dGDP <=> ADP + dGTP (R01857, EC 2.7.4.6). Catalysed by nucleoside-diphosphate kinase: nme7, 118217190, nme3, 118217333, 118220294, nme2a, nme6; adenylate/nucleoside-diphosphate kinase: ak9.
5) New starting compound: CDP => dCDP. dCDP + Thioredoxin disulfide + H2O <=> Thioredoxin + CDP (R02024, EC 1.17.4.1). Catalysed by ribonucleoside-diphosphate reductase subunit M1: rrm1; ribonucleoside-diphosphate reductase subunit M2: 118221731, 118230138, rrm2b.
6) dCDP <=> dCTP. ATP + dCDP <=> ADP + dCTP (R02326, EC 2.7.4.6). Catalysed by nucleoside-diphosphate kinase: nme7, 118217190, nme3, 118217333, 118220294, nme2a, nme6; adenylate/nucleoside-diphosphate kinase: ak9.
7) New starting compound: UDP <=> dUDP. dUDP + Thioredoxin disulfide + H2O <=> Thioredoxin + UDP (R02018, EC 1.17.4.1). Catalysed by ribonucleoside-diphosphate reductase subunit M1: rrm1; ribonucleoside-diphosphate reductase subunit M2: 118221731, 118230138, rrm2b.
8) dUDP <=> dUTP. ATP + dUDP <=> ADP + dUTP (R02331, EC 2.7.4.6). Catalysed by nucleoside-diphosphate kinase: nme7, 118217190, nme3, 118217333, 118220294, nme2a, nme6; adenylate/nucleoside-diphosphate kinase: ak9.

Reaction sequence 2
1) AMP => IMP. AMP + H2O <=> IMP + Ammonia (R00181, EC 3.5.4.6). Catalysed by AMP deaminase: ampd2b (118207287), ampd1 (118207874), 118211132, ampd3a (118227064).
2) IMP => Inosine. IMP + H2O <=> Inosine + Orthophosphate (R01126, EC 3.1.3.5). Catalysed by 5'-nucleotidase: 118206924, 118212972, 118215249, nt5c2a (118218465), 118219896, nt5c2b (118220533), 118230773, 118233332, nt5c1aa (118233837); 5'-nucleotidase: nt5e (118228993), 118232105.
3) From the substrate of step 1: AMP => Adenosine. AMP + H2O <=> Adenosine + Orthophosphate (R00183, EC 3.1.3.5). Catalysed by 5'-nucleotidase: 118206924, 118212972, 118215249, nt5c2a, 118219896, nt5c2b, 118230773, 118233332, nt5c1aa; 5'-nucleotidase: nt5e, 118232105.
4) Adenosine => Inosine. Adenosine + H2O <=> Inosine + Ammonia (R01560, EC 3.5.4.4). Catalysed by adenosine deaminase: ada (118207356), 118211093; purine-nucleoside/S-methyl-5'-thioadenosine phosphorylase / adenosine deaminase: lacc1 (118214441); adenosine deaminase CECR1: 118231524, 118231924.
5) Inosine <=> Hypoxanthine. Inosine + Orthophosphate <=> Hypoxanthine + alpha-D-Ribose 1-phosphate (R01863, EC 2.4.2.1). Catalysed by purine-nucleoside phosphorylase: pnp4a (118211536), pnp4b (118220549), pnp6 (118228509), 118234032; purine-nucleoside/S-methyl-5'-thioadenosine phosphorylase / adenosine deaminase: lacc1.
6) Hypoxanthine => Xanthine. Hypoxanthine + NAD+ + H2O <=> Xanthine + NADH + H+ (R01768, EC 1.17.1.4). Catalysed by xanthine dehydrogenase/oxidase: 118223068. Alternatively: Hypoxanthine + Oxygen + H2O <=> Xanthine + Hydrogen peroxide (R01769, EC 1.17.3.2). Catalysed by xanthine dehydrogenase/oxidase: 118223068.
7) Xanthine => Urate. Xanthine + NAD+ + H2O <=> Urate + NADH + H+ (R02103, EC 1.17.1.4). Catalysed by xanthine dehydrogenase/oxidase: 118223068. Alternatively: Xanthine + H2O + Oxygen <=> Urate + Hydrogen peroxide (R02107, EC 1.17.3.2). Catalysed by xanthine dehydrogenase/oxidase: 118223068.

Reaction sequence 3
1) UDP <=> dUDP. Reaction R02018 (rrm1, 118221731, 118230138, rrm2b), as in step 7 of reaction sequence 1.
2) dUDP <=> dUTP. Reaction R02331 (nme7, 118217190, nme3, 118217333, 118220294, nme2a, nme6, ak9), as in step 8 of reaction sequence 1.
3) dUTP => dUMP. dUTP + H2O <=> dUMP + Diphosphate (R02100, EC 3.6.1.23). Catalysed by dUTP diphosphatase: 118215765, 118227284.
4) dUMP => dTMP. dUMP + 5,10-Methylenetetrahydrofolate <=> Dihydrofolate + dTMP (R02101, EC 2.1.1.45). Catalysed by thymidylate synthase: tyms (118226239).
5) dTMP => dTDP. ATP + dTMP <=> ADP + dTDP (R02094, EC 2.7.4.9). Catalysed by dTMP kinase: dtymk (118226251).
6) dTDP <=> dTTP. ATP + dTDP <=> ADP + dTTP (R02093, EC 2.7.4.6). Catalysed by nucleoside-diphosphate kinase: nme7, 118217190, nme3, 118217333, 118220294, nme2a, nme6; adenylate/nucleoside-diphosphate kinase: ak9.

Reaction sequence 4
1) IMP => N6-(1,2-Dicarboxyethyl)-AMP. GTP + IMP + L-Aspartate <=> GDP + Orthophosphate + N6-(1,2-Dicarboxyethyl)-AMP (R01135, EC 6.3.4.4). Catalysed by adenylosuccinate synthase: 118217702, 118221487, adss2l (118224338), 118229024.
2) N6-(1,2-Dicarboxyethyl)-AMP => AMP. N6-(1,2-Dicarboxyethyl)-AMP <=> Fumarate + AMP (R01083, EC 4.3.2.2). Catalysed by adenylosuccinate lyase: adsl (118217312).
3) AMP <=> ADP. ATP + AMP <=> 2 ADP (R00127, EC 2.7.4.3). Catalysed by adenylate kinase: ak5l (118206525), ak1 (118212088), ak7b (118225425), ak4 (118225687), 118226595, 118229044, ak5 (118230470), ak2 (118233420), ak8 (118237072); adenylate kinase: ak6 (118206283); adenylate/nucleoside-diphosphate kinase: ak9. Alternatively: Nucleoside triphosphate + AMP <=> NDP + ADP (R00333, EC 2.7.4.10). Catalysed by nucleoside-triphosphate--adenylate kinase: ak3 (118212605).
4) ADP <=> ATP. ATP + NDP <=> ADP + Nucleoside triphosphate (R00331, EC 2.7.4.6). Catalysed by nucleoside-diphosphate kinase: nme7, 118217190, nme3, 118217333, 118220294, nme2a, nme6; adenylate/nucleoside-diphosphate kinase: ak9.

Reaction sequence 5
1) IMP => Xanthosine 5'-phosphate. IMP + NAD+ + H2O <=> Xanthosine 5'-phosphate + NADH + H+ (R01130, EC 1.1.1.205). Catalysed by IMP dehydrogenase: impdh2 (118208687), 118219276.
2) Xanthosine 5'-phosphate => GMP. ATP + Xanthosine 5'-phosphate + Ammonia <=> AMP + Diphosphate + GMP (R01230, EC 6.3.5.2). Catalysed by GMP synthase (glutamine-hydrolysing): gmps (118209534), 118229665. Alternatively: ATP + Xanthosine 5'-phosphate + L-Glutamine + H2O <=> AMP + Diphosphate + GMP + L-Glutamate (R01231, EC 6.3.5.2). Catalysed by GMP synthase (glutamine-hydrolysing): gmps, 118229665.
3) GMP <=> GDP. ATP + GMP <=> ADP + GDP (R00332, EC 2.7.4.8). Catalysed by guanylate kinase: guk1a (118233328).
4) GDP <=> GTP. ATP + GDP <=> ADP + GTP (R00330, EC 2.7.4.6). Catalysed by nucleoside-diphosphate kinase: nme7, 118217190, nme3, 118217333, 118220294, nme2a, nme6; adenylate/nucleoside-diphosphate kinase: ak9.

Reaction sequence 6
1) UMP <=> UDP. ATP + UMP <=> ADP + UDP (R00158, EC 2.7.4.14). Catalysed by UMP-CMP kinase: 118224498, cmpk1 (118229794); UMP-CMP kinase 2, mitochondrial: cmpk2 (118214480).
2) UDP <=> UTP. ATP + UDP <=> ADP + UTP (R00156, EC 2.7.4.6). Catalysed by nucleoside-diphosphate kinase: nme7, 118217190, nme3, 118217333, 118220294, nme2a, nme6; adenylate/nucleoside-diphosphate kinase: ak9.
3) UTP => CTP. ATP + UTP + Ammonia <=> ADP + Orthophosphate + CTP (R00571, EC 6.3.4.2). Catalysed by CTP synthase: ctps1b (118225252). Alternatively: ATP + UTP + L-Glutamine + H2O <=> ADP + Orthophosphate + CTP + L-Glutamate (R00573, EC 6.3.4.2). Catalysed by CTP synthase: ctps1b.
4) CTP <=> CDP. ATP + CDP <=> ADP + CTP (R00570, EC 2.7.4.6). Catalysed by nucleoside-diphosphate kinase: nme7, 118217190, nme3, 118217333, 118220294, nme2a, nme6; adenylate/nucleoside-diphosphate kinase: ak9.

Reaction sequence 7
1) GMP => Guanosine. GMP + H2O <=> Guanosine + Orthophosphate (R01227, EC 3.1.3.5). Catalysed by 5'-nucleotidase: 118206924, 118212972, 118215249, nt5c2a, 118219896, nt5c2b, 118230773, 118233332, nt5c1aa; 5'-nucleotidase: nt5e, 118232105.
2) Guanosine <=> Guanine. Guanosine + Orthophosphate <=> Guanine + alpha-D-Ribose 1-phosphate (R02147, EC 2.4.2.1). Catalysed by purine-nucleoside phosphorylase: pnp4a, pnp4b, pnp6, 118234032; purine-nucleoside/S-methyl-5'-thioadenosine phosphorylase / adenosine deaminase: lacc1.
3) Guanine => Xanthine. Guanine + H2O <=> Xanthine + Ammonia (R01676, EC 3.5.4.3). Catalysed by guanine deaminase: gda (118237214).
4) Xanthine => Urate. Reaction R02103 (118223068), as in step 7 of reaction sequence 2. Alternatively: Reaction R02107 (118223068), as in step 7 of reaction sequence 2.

Further reactions
  ADP => AMP. ADP + H2O <=> AMP + Orthophosphate (R00122, EC 3.6.1.5). Catalysed by apyrase: entpd3 (118212342), entpd1 (118221372), entpd8 (118237352).
  Adenine <=> AMP. AMP + Diphosphate <=> Adenine + 5-Phospho-alpha-D-ribose 1-diphosphate (R00190, EC 2.4.2.7). Catalysed by adenine phosphoribosyltransferase: aprt (118227542).
  Hypoxanthine => IMP. IMP + Diphosphate <=> Hypoxanthine + 5-Phospho-alpha-D-ribose 1-diphosphate (R01132, EC 2.4.2.8). Catalysed by hypoxanthine phosphoribosyltransferase: hprt1l (118214866), hprt1 (118224136), 118235635.
  GDP => GMP. GDP + H2O <=> GMP + Orthophosphate (R00328, EC 3.6.1.5, 3.6.1.6). Catalysed by apyrase: entpd3, entpd1, entpd8; ectonucleoside triphosphate diphosphohydrolase 5/6: entpd5a (118206477), 118217617, 118218325, 118230418; soluble calcium-activated nucleotidase 1: cant1a (118216839), 118221485; ectonucleoside triphosphate diphosphohydrolase 4: entpd4 (118206879).
  GMP => IMP. IMP + Ammonia + NADP+ <=> GMP + NADPH + H+ (R01134, EC 1.7.1.7). Catalysed by GMP reductase: 118223139, gmpr2 (118232215), gmpr (118233039).
  Deoxyguanosine => dGMP. ATP + Deoxyguanosine <=> ADP + dGMP (R01967, EC 2.7.1.113). Catalysed by deoxycitidine/deoxyadenosine/deoxyguanosine kinase: dguok (118206364), dck (118212334), zgc:110540 (118234953).
  dGMP => Deoxyguanosine. dGMP + H2O <=> Deoxyguanosine + Orthophosphate (R01968, EC 3.1.3.5, 3.1.3.89). Catalysed by 5'-nucleotidase: 118206924, 118212972, 118215249, nt5c2a, 118219896, nt5c2b, 118230773, 118233332, nt5c1aa; 5'-deoxynucleotidase: hddc2 (118229825); 5'-nucleotidase: nt5e, 118232105.
  Deoxyguanosine <=> Guanine. Deoxyguanosine + Orthophosphate <=> Guanine + 2-Deoxy-D-ribose 1-phosphate (R01969, EC 2.4.2.1). Catalysed by purine-nucleoside phosphorylase: pnp4a, pnp4b, pnp6, 118234032.
  Guanine => GMP. GMP + Diphosphate <=> Guanine + 5-Phospho-alpha-D-ribose 1-diphosphate (R01229, EC 2.4.2.8). Catalysed by hypoxanthine phosphoribosyltransferase: hprt1l, hprt1, 118235635.
  dGMP <=> dGDP. ATP + dGMP <=> ADP + dGDP (R02090, EC 2.7.4.8). Catalysed by guanylate kinase: guk1a.
  CDP => CMP. CDP + H2O <=> CMP + Orthophosphate (R00514, EC 3.6.1.5). Catalysed by apyrase: entpd3, entpd1, entpd8.
  UMP => Uridine. UMP + H2O <=> Uridine + Orthophosphate (R00963, EC 3.1.3.5). Catalysed by 5'-nucleotidase: 118206924, 118212972, 118215249, nt5c2a, 118219896, nt5c2b, 118230773, 118233332, nt5c1aa; 5'-nucleotidase: nt5e, 118232105.
  Uridine => UMP. ATP + Uridine <=> ADP + UMP (R00964, EC 2.7.1.48). Catalysed by uridine kinase: uckl1b (118207688), 118210686, uck1 (118212084), uck2a (118225904), si:ch211-243j20.2 (118229227).
  Uridine => UMP. GTP + Uridine <=> GDP + UMP (R00968, EC 2.7.1.48). Catalysed by uridine kinase: uckl1b, 118210686, uck1, uck2a, si:ch211-243j20.2.
  Uridine <=> Uracil. Uridine + Orthophosphate <=> Uracil + alpha-D-Ribose 1-phosphate (R01876, EC 2.4.2.3). Catalysed by uridine phosphorylase: upp2 (118213764), upp1 (118230302).
  CMP => Cytidine. CMP + H2O <=> Cytidine + Orthophosphate (R00511, EC 3.1.3.5, 3.1.3.91). Catalysed by 5'-nucleotidase: 118206924, 118212972, 118215249, nt5c2a, 118219896, nt5c2b, 118230773, 118233332, nt5c1aa; 5'-nucleotidase: nt5e, 118232105; 7-methylguanosine nucleotidase: 118217110, 118221588, nt5c3a (118235290).
  Cytidine => CMP. ATP + Cytidine <=> ADP + CMP (R00513, EC 2.7.1.48). Catalysed by uridine kinase: uckl1b, 118210686, uck1, uck2a, si:ch211-243j20.2.
  CMP <=> CDP. ATP + CMP <=> ADP + CDP (R00512, EC 2.7.4.14). Catalysed by UMP-CMP kinase: 118224498, cmpk1; UMP-CMP kinase 2, mitochondrial: cmpk2.
  Cytidine => CMP. GTP + Cytidine <=> GDP + CMP (R00517, EC 2.7.1.48). Catalysed by uridine kinase: uckl1b, 118210686, uck1, uck2a, si:ch211-243j20.2.
  Cytidine => Uridine. Cytidine + H2O <=> Uridine + Ammonia (R01878, EC 3.5.4.5). Catalysed by cytidine deaminase: cdaa (118207501), 118211348.
  dCTP => dCMP. dCTP + H2O <=> dCMP + Diphosphate (R01668, EC 3.6.1.12). Catalysed by dCTP diphosphatase: dctpp1 (118227868).
  dCMP => dUMP. dCMP + H2O <=> dUMP + Ammonia (R01663, EC 3.5.4.12). Catalysed by dCMP deaminase: 118226815, 118226816.
  dUMP => dUDP. ATP + dUMP <=> ADP + dUDP (R02098, EC 2.7.4.9). Catalysed by dTMP kinase: dtymk.
  dUMP => Deoxyuridine. dUMP + H2O <=> Deoxyuridine + Orthophosphate (R02102, EC 3.1.3.5, 3.1.3.89). Catalysed by 5'-nucleotidase: 118206924, 118212972, 118215249, nt5c2a, 118219896, nt5c2b, 118230773, 118233332, nt5c1aa; 5'-deoxynucleotidase: hddc2; 5'-nucleotidase: nt5e, 118232105.
  Deoxyuridine => dUMP. ATP + Deoxyuridine <=> ADP + dUMP (R02099, EC 2.7.1.21). Catalysed by thymidine kinase: tk2 (118215812), 118216842, tk1 (118220961).
  dCMP => Deoxycytidine. dCMP + H2O <=> Deoxycytidine + Orthophosphate (R01664, EC 3.1.3.5, 3.1.3.89). Catalysed by 5'-nucleotidase: 118206924, 118212972, 118215249, nt5c2a, 118219896, nt5c2b, 118230773, 118233332, nt5c1aa; 5'-deoxynucleotidase: hddc2; 5'-nucleotidase: nt5e, 118232105.
  Deoxycytidine => dCMP. ATP + Deoxycytidine <=> ADP + dCMP (R01666, EC 2.7.1.74). Catalysed by deoxycitidine/deoxyadenosine/deoxyguanosine kinase: dguok, dck, zgc:110540.
  dCMP <=> dCDP. ATP + dCMP <=> ADP + dCDP (R01665, EC 2.7.4.14). Catalysed by UMP-CMP kinase: 118224498, cmpk1; UMP-CMP kinase 2, mitochondrial: cmpk2.
  Deoxycytidine => Deoxyuridine. Deoxycytidine + H2O <=> Deoxyuridine + Ammonia (R02485, EC 3.5.4.5). Catalysed by cytidine deaminase: cdaa, 118211348.
  dTMP => Thymidine. dTMP + H2O <=> Thymidine + Orthophosphate (R01569, EC 3.1.3.5, 3.1.3.89). Catalysed by 5'-nucleotidase: 118206924, 118212972, 118215249, nt5c2a, 118219896, nt5c2b, 118230773, 118233332, nt5c1aa; 5'-deoxynucleotidase: hddc2; 5'-nucleotidase: nt5e, 118232105.
  Thymidine => dTMP. ATP + Thymidine <=> ADP + dTMP (R01567, EC 2.7.1.21). Catalysed by thymidine kinase: tk2, 118216842, tk1.
  Thymidine <=> Thymine. Thymidine + Orthophosphate <=> Thymine + 2-Deoxy-D-ribose 1-phosphate (R01570, EC 2.4.2.4). Catalysed by thymidine phosphorylase: tymp (118231032).
  dTDP => dTMP. dTDP + H2O <=> dTMP + Orthophosphate (R02092, EC 3.6.1.5). Catalysed by apyrase: entpd3, entpd1, entpd8.
  dTTP => dTDP. dTTP + H2O <=> dTDP + Orthophosphate (R02095, EC 3.6.1.5). Catalysed by apyrase: entpd3, entpd1, entpd8.
  dTTP => dTMP. dTTP + H2O <=> dTMP + Diphosphate (R11323, EC 3.6.1.9, 3.6.1.-). Catalysed by ectonucleotide pyrophosphatase/phosphodiesterase family member 1/3: 118209699, enpp1 (118230740); putative bifunctional nucleoside triphosphate pyrophosphatase / methyltransferase: asmtl (118213948).
  Adenosine <=> AMP. ATP + Adenosine <=> ADP + AMP (R00185, EC 2.7.1.20). Catalysed by adenosine kinase: 118218076, 118221614.
  Adenosine <=> Adenine. Adenosine + Orthophosphate <=> Adenine + alpha-D-Ribose 1-phosphate (R01561, EC 2.4.2.1). Catalysed by purine-nucleoside phosphorylase: pnp4a, pnp4b, pnp6, 118234032; purine-nucleoside/S-methyl-5'-thioadenosine phosphorylase / adenosine deaminase: lacc1.
  Xanthine => Xanthosine 5'-phosphate. Xanthosine 5'-phosphate + Diphosphate <=> Xanthine + 5-Phospho-alpha-D-ribose 1-diphosphate (R02142, EC 2.4.2.8). Catalysed by hypoxanthine phosphoribosyltransferase: hprt1l, hprt1, 118235635.
  Xanthosine 5'-phosphate => Xanthosine. Xanthosine 5'-phosphate + H2O <=> Xanthosine + Orthophosphate (R02719, EC 3.1.3.5). Catalysed by 5'-nucleotidase: 118206924, 118212972, 118215249, nt5c2a, 118219896, nt5c2b, 118230773, 118233332, nt5c1aa; 5'-nucleotidase: nt5e, 118232105.
  Xanthosine <=> Xanthine. Xanthosine + Orthophosphate <=> Xanthine + alpha-D-Ribose 1-phosphate (R02297, EC 2.4.2.1). Catalysed by purine-nucleoside phosphorylase: pnp4a, pnp4b, pnp6, 118234032.
  ATP => ADP. ATP + H2O <=> ADP + Orthophosphate (R00086, EC 3.6.1.15, 3.6.1.5, 3.6.1.-). Catalysed by adenosinetriphosphatase: 118206832, 118213452; apyrase: entpd3, entpd1, entpd8; nucleoside-triphosphatase: ntpcr (118217685).
  ATP => AMP. ATP + H2O <=> AMP + Diphosphate (R00087, EC 3.6.1.9). Catalysed by ectonucleotide pyrophosphatase/phosphodiesterase family member 1/3: 118209699, enpp1.
  GTP => GDP. GTP + H2O <=> GDP + Orthophosphate (R00335, EC 3.6.1.5). Catalysed by apyrase: entpd3, entpd1, entpd8.
  GTP => GMP. GTP + H2O <=> GMP + Diphosphate (R00426, EC 3.6.1.9). Catalysed by ectonucleotide pyrophosphatase/phosphodiesterase family member 1/3: 118209699, enpp1.
  UTP => UDP. UTP + H2O <=> UDP + Orthophosphate (R00159, EC 3.6.1.5). Catalysed by apyrase: entpd3, entpd1, entpd8.
  UTP => UMP. UTP + H2O <=> UMP + Diphosphate (R00662, EC 3.6.1.9, 3.6.1.-). Catalysed by ectonucleotide pyrophosphatase/phosphodiesterase family member 1/3: 118209699, enpp1; putative bifunctional nucleoside triphosphate pyrophosphatase / methyltransferase: asmtl.
  CTP => CMP. CTP + H2O <=> CMP + Diphosphate (R00515, EC 3.6.1.9, 3.6.1.-). Catalysed by ectonucleotide pyrophosphatase/phosphodiesterase family member 1/3: 118209699, enpp1; putative bifunctional nucleoside triphosphate pyrophosphatase / methyltransferase: asmtl.
  CTP => CDP. CTP + H2O <=> CDP + Orthophosphate (R00569, EC 3.6.1.5). Catalysed by apyrase: entpd3, entpd1, entpd8.
  XTP => Xanthosine 5'-phosphate. XTP + H2O <=> Xanthosine 5'-phosphate + Diphosphate (R02720, EC 3.6.1.66). Catalysed by XTP/dITP diphosphohydrolase: itpa (118225916).
  dIDP <=> dITP. ATP + dIDP <=> ADP + dITP (R03530, EC 2.7.4.6). Catalysed by nucleoside-diphosphate kinase: nme7, 118217190, nme3, 118217333, 118220294, nme2a, nme6; adenylate/nucleoside-diphosphate kinase: ak9.
  dITP => 2'-Deoxyinosine 5'-phosphate. dITP + H2O <=> 2'-Deoxyinosine 5'-phosphate + Diphosphate (R03531, EC 3.6.1.66). Catalysed by XTP/dITP diphosphohydrolase: itpa.
  2'-Deoxyinosine 5'-phosphate => Deoxyinosine. 2'-Deoxyinosine 5'-phosphate + H2O <=> Deoxyinosine + Orthophosphate (R12958, EC 3.1.3.5, 3.1.3.89). Catalysed by 5'-nucleotidase: 118206924, 118212972, 118215249, nt5c2a, 118219896, nt5c2b, 118230773, 118233332, nt5c1aa; 5'-deoxynucleotidase: hddc2; 5'-nucleotidase: nt5e, 118232105.
  Deoxyinosine <=> Hypoxanthine. Deoxyinosine + Orthophosphate <=> Hypoxanthine + 2-Deoxy-D-ribose 1-phosphate (R02748, EC 2.4.2.1). Catalysed by purine-nucleoside phosphorylase: pnp4a, pnp4b, pnp6, 118234032.
  dIDP => 2'-Deoxyinosine 5'-phosphate. dIDP + H2O <=> 2'-Deoxyinosine 5'-phosphate + Orthophosphate (R10235, EC 3.6.1.64). Catalysed by U8 snoRNA-decapping enzyme: zgc:103759 (118211242).
  ITP => IDP. ITP + H2O <=> IDP + Orthophosphate (R00719, EC 3.6.1.5). Catalysed by apyrase: entpd3, entpd1, entpd8.
  IDP <=> ITP. ATP + IDP <=> ADP + ITP (R00722, EC 2.7.4.6). Catalysed by nucleoside-diphosphate kinase: nme7, 118217190, nme3, 118217333, 118220294, nme2a, nme6; adenylate/nucleoside-diphosphate kinase: ak9.
  IDP => IMP. IDP + H2O <=> IMP + Orthophosphate (R00961, EC 3.6.1.5, 3.6.1.6, 3.6.1.64). Catalysed by apyrase: entpd3, entpd1, entpd8; ectonucleoside triphosphate diphosphohydrolase 5/6: entpd5a, 118217617, 118218325, 118230418; soluble calcium-activated nucleotidase 1: cant1a, 118221485; ectonucleoside triphosphate diphosphohydrolase 4: entpd4; U8 snoRNA-decapping enzyme: zgc:103759.
  dAMP <=> dADP. ATP + dAMP <=> ADP + dADP (R01547, EC 2.7.4.3). Catalysed by adenylate kinase: ak5l, ak1, ak7b, ak4, 118226595, 118229044, ak5, ak2, ak8; adenylate kinase: ak6; adenylate/nucleoside-diphosphate kinase: ak9.
  dAMP => Deoxyadenosine. dAMP + H2O <=> Deoxyadenosine + Orthophosphate (R02088, EC 3.1.3.5, 3.1.3.89). Catalysed by 5'-nucleotidase: 118206924, 118212972, 118215249, nt5c2a, 118219896, nt5c2b, 118230773, 118233332, nt5c1aa; 5'-deoxynucleotidase: hddc2; 5'-nucleotidase: nt5e, 118232105.
  Deoxyadenosine => dAMP. ATP + Deoxyadenosine <=> ADP + dAMP (R02089, EC 2.7.1.76). Catalysed by deoxycitidine/deoxyadenosine/deoxyguanosine kinase: dguok, dck, zgc:110540.
  Deoxyadenosine => Deoxyinosine. Deoxyadenosine + H2O <=> Deoxyinosine + Ammonia (R02556, EC 3.5.4.4). Catalysed by adenosine deaminase: ada, 118211093; adenosine deaminase CECR1: 118231524, 118231924.
  Deoxyadenosine <=> Adenine. Deoxyadenosine + Orthophosphate <=> Adenine + 2-Deoxy-D-ribose 1-phosphate (R02557, EC 2.4.2.1). Catalysed by purine-nucleoside phosphorylase: pnp4a, pnp4b, pnp6, 118234032.

Name of this pathway: Nucleotide metabolism - Anguilla anguilla (European eel)
KEGG pathway aang01232
Class: Pathway map

Modules complete in this genome
  Adenine ribonucleotide biosynthesis, IMP => ADP,ATP (M00049)
  Guanine ribonucleotide biosynthesis, IMP => GDP,GTP (M00050)
  Pyrimidine ribonucleotide biosynthesis, UMP => UDP/UTP,CDP/CTP (M00052)
  Deoxyribonucleotide biosynthesis, ADP/GDP/CDP/UDP => dATP/dGTP/dCTP/dUTP (M00053)
  Pyrimidine deoxyribonucleotide biosynthesis, UDP => dTTP (M00938)
  Guanine ribonucleotide degradation, GMP => Urate (M00959)
  Adenine ribonucleotide degradation, AMP => Urate (M00958)
